Riboflavin metabolism in an organism or community that the file does not name
Subsystem of ModelinRefCondition_pgp182_9_12_c (bgoli/cbmpy-dev), a genome-scale metabolic model of an organism or community that the file does not name. It holds 3 reactions.
The model file names no subsystems; reactions are grouped by the subsystem or pathway that their identifiers have in BiGG, VMH, KEGG or MetaCyc, so a group may be only a fragment of its pathway.

- H2O + FMN => Phosphate + Riboflavin in the cytosol. acid phosphatase (FMN) (EC 3.1.3.102, 3.1.3.2), no gene assigned.
- 3 H2O + GTP => 2 H+ + Diphosphate + Formate + 2,5-Diamino-6-hydroxy-4-(5'-phosphoribosylamino)-pyrimidine in the cytosol. GTP cyclohydrolase II, no gene assigned.
- H+ + H2O + 2,5-Diamino-6-hydroxy-4-(5'-phosphoribosylamino)-pyrimidine => Ammonium + 5-Amino-6-(5'-phosphoribosylamino)uracil in the cytosol. diaminohydroxyphosphoribosylaminopyrimidine deaminase, no gene assigned.